One subsystem of 1505 (RamanLab/minRerouting), a genome-scale metabolic model of Escherichia coli str. K-12 substr. MG1655: 6 reactions.

Boundary reactions, cytosol, leaves the system: S-Adenosyl-4-methylthio-2-oxobutanoate; Oxamate; 5'-deoxyribose; Aminoacetaldehyde; P-Cresol; (2R,4S)-2-methyl-2,3,3,4-tetrahydroxytetrahydrofuran.

Subsystem: Intracellular demand